KBase model GCF_000144645.1: Valine, leucine and isoleucine degradation
Organism: Thermosediminibacter oceani DSM 16646
12 reactions and 7 genes.
The model file names no subsystems; reactions are grouped by the subsystem or pathway that their identifiers have in BiGG, VMH, KEGG or MetaCyc, so a group may be only a fragment of its pathway.

reaction | equation | compartment | EC | gene rule | PMID
L-Isoleucine:2-oxoglutarate aminotransferase | 2-Oxoglutarate + L-Isoleucine <-> L-Glutamate + 3MOP | cytosol | 2.6.1.42 | TOCE_RS04350 | -
L-Valine:2-oxoglutarate aminotransferase | 2-Oxoglutarate + L-Valine <-> L-Glutamate + 3-Methyl-2-oxobutanoate | cytosol | 2.6.1.42, 2.6.1.6 | TOCE_RS04350 | -
L-Leucine:2-oxoglutarate aminotransferase | 2-Oxoglutarate + L-Leucine <-> L-Glutamate + 4MOP | cytosol | 2.6.1.42, 2.6.1.6, 2.6.1.67 | TOCE_RS04350 | -
L-leucine:NAD+ oxidoreductase(deaminating) | H2O + NAD + L-Leucine <-> NADH + NH3 + H+ + 4MOP | cytosol | 1.4.1.9 | TOCE_RS04145 and TOCE_RS07870 | -
L-Valine:NAD+ oxidoreductase(deaminating) | H2O + NAD + L-Valine <-> NADH + NH3 + H+ + 3-Methyl-2-oxobutanoate | cytosol | 1.4.1.-, 1.4.1.23, 1.4.1.9 | TOCE_RS04145 and TOCE_RS07870 | -
Methylmalonyl-CoA epimerase | L-methylmalonyl-CoA <-> D-methylmalonyl-CoA | cytosol | 5.1.99.1 | TOCE_RS05970 and TOCE_RS09235 | -
(R)-Methylmalonyl-CoA CoA-carbonylmutase | L-methylmalonyl-CoA <-> Succinyl-CoA | cytosol | 5.4.99.2 | TOCE_RS05985 and TOCE_RS09245 | -
(S)-3-Hydroxy-3-methylglutaryl-CoA hydro-lyase (trans-3-methylglutaconyl-CoA-forming) | HMG-CoA -> H2O + 3-Methylglutaconyl-CoA | cytosol | 4.2.1.18 | - | -
3-Methylcrotonoyl-CoA:carbon-dioxide ligase (ADP-forming) | ADP + Phosphate + H+ + 3-Methylglutaconyl-CoA -> ATP + H2CO3 + Dimethylacryloyl-CoA | cytosol | 6.4.1.4 | - | -
acetyl-CoA:propanoyl-CoA 2-C-acetyltransferase | Acetyl-CoA + Propionyl-CoA -> CoA + 2-Methylacetoacetyl-CoA | cytosol | 2.3.1.16, 2.3.1.9 | - | -
(2S,3S)-3-hydroxy-2-methylbutanoyl-CoA:NAD+ oxidoreductase | NADH + H+ + 2-Methylacetoacetyl-CoA -> NAD + 2-methyl-3-hydroxy-butyryl-CoA | cytosol | 1.1.1.178, 1.1.1.35 | - | -
(2S,3S)-3-Hydroxy-2-methylbutanoyl-CoA hydro-liase | 2-methyl-3-hydroxy-butyryl-CoA -> H2O + Tiglyl-CoA | cytosol | 4.2.1.17 | - | -